Glyoxylate and dicarboxylate metabolism in Borrelia turicatae 91E135
Subsystem of KBase model GCF_000012085.2, a genome-scale metabolic model of Borrelia turicatae 91E135. It holds 3 reactions and 1 gene.
The model file names no subsystems; reactions are grouped by the subsystem or pathway that their identifiers have in BiGG, VMH, KEGG or MetaCyc, so a group may be only a fragment of its pathway.

- H2O + 2-Phosphoglycolate -> Phosphate + Glycolate in the cytosol. 2-Phosphoglycolate phosphohydrolase (EC 3.1.3.18), encoded by BT0_RS03420.
- NAD + Glycerate -> NADH + H+ + Tartronate semialdehyde in the cytosol. (R)-Glycerate:NAD+ oxidoreductase (EC 1.1.1.60), no gene assigned.
- CO2 + Tartronate semialdehyde -> 2 Glyoxalate + H+ in the cytosol. glyoxylate carboxy-lyase (dimerizing; tartronate-semialdehyde-forming) (EC 4.1.1.47), no gene assigned.